# Cardiolipin Biosynthesis CL(12:0/17:0/20:0/i-22:0) (SMP0265341)

Organism: Mus musculus
Category: Metabolite Pathway / Metabolic

## Summary
Cardiolipin (CL) is an important component of the inner mitochondrial membrane where it constitutes about 20% of the total lipid composition. It is essential for the optimal function of numerous enzymes that are involved in mitochondrial energy metabolism (Wikipedia). Cardiolipin biosynthesis occurs mainly in the mitochondria, but there also exists an alternative synthesis route for CDP-diacylglycerol that takes place in the endoplasmic reticulum. This second route may supplement this pathway. All membrane-localized enzymes are coloured dark green in the image. First, dihydroxyacetone phosphate (or glycerone phosphate) from glycolysis is used by the cytosolic enzyme glycerol-3-phosphate dehydrogenase [NAD(+)] to synthesize sn-glycerol 3-phosphate. Second, the mitochondrial outer membrane enzyme glycerol-3-phosphate acyltransferase esterifies an acyl-group to the sn-1 position of sn-glycerol 3-phosphate to form 1-acyl-sn-glycerol 3-phosphate (lysophosphatidic acid or LPA). Third, the enzyme 1-acyl-sn-glycerol-3-phosphate acyltransferase converts LPA into phosphatidic acid (PA or 1,2-diacyl-sn-glycerol 3-phosphate) by esterifying an acyl-group to the sn-2 position of the glycerol backbone. PA is then transferred to the inner mitochondrial membrane to continue cardiolipin synthesis. Fourth, magnesium-dependent phosphatidate cytidylyltransferase catalyzes the conversion of PA into CDP-diacylglycerol. Fifth, CDP-diacylglycerol--glycerol-3-phosphate 3-phosphatidyltransferase synthesizes phosphatidylglycerophosphate (PGP). Sixth, phosphatidylglycerophosphatase and protein-tyrosine phosphatase dephosphorylates PGP to form phosphatidylglycerol (PG). Last, cardiolipin synthase catalyzes the synthesis of cardiolipin by transferring a phosphatidyl group from a second CDP-diacylglycerol to PG. It requires a divalent metal cation cofactor.

## References
PMID 3027100, PMID 3755721, PMID 3015943, PMID 1721057, PMID 16682971, PMID 16141072